"Lysine biosynthesis" in an organism or community that the file does not name
Subsystem of iPfu, Genome-scale metabolic model of Pyrococcus furiosus Strain DSM 3638 (zhanglab/GEM-iPfu), a genome-scale metabolic model of an organism or community that the file does not name. It holds 10 reactions and 15 genes.

reaction | equation | compartment | EC | gene rule | PMID
R01934: Homoisocitrate dehydrogenase (HDH) | NAD + Homoisocitrate ⇌ NADH + CO2 + Proton (H+) + 2-Oxoadipate | cytosol | 1.1.1.286 | PF0940 | 15845397, 17767731
R09777: LysW-gamma-L-alpha-aminoadipate 6-semialdehyde:NADP+ 6-oxidoreductase (LysY) | NADPH + Proton (H+) + LysW-gamma-L-alpha-aminoadipyl 6-phosphate ⇌ NADP + Phosphate + LysW-gamma-L-alpha-aminoadipate 6-semialdehyde | cytosol | 1.2.1.- | PF1683 | 27566549
R09778: LysW-gamma-L-lysine:2-oxoglutarate 6-aminotransferase (LysJ) | L-Glutamic acid (Glu-L) + LysW-gamma-L-alpha-aminoadipate 6-semialdehyde ⇌ 2-Oxoglutarate (Akg) + LysW-gamma-L-lysine | cytosol | 2.6.1.- | PF1685 | 27566549
R00271: Homocitrate synthase (LysS) | H2O + Acetyl-CoA (AcCoA) + 2-Oxoglutarate (Akg) ⇌ Coenzyme A (CoA) + (R)-2-Hydroxybutane-1,2,4-tricarboxylate | cytosol | 2.3.3.14 | PF0941 or PF0937 or PF1678 | 17767731
R03444: Homoisocitrate hydrolyase (LysT) | (R)-2-Hydroxybutane-1,2,4-tricarboxylate ⇌ H2O + cis-Homoaconitate | cytosol | 4.2.1.- | (PF1680 and PF1679) or (PF0939 and PF0938) | 17767731
R04371: Homoisocitrate hydrolyase (LysU) | Homoisocitrate ⇌ H2O + cis-Homoaconitate | cytosol | 4.2.1.36 | (PF1680 and PF1679) or (PF0939 and PF0938) | 17767731
R01939: L-2-aminoadipate:2-oxoglutarate aminotransferase | 2-Oxoglutarate (Akg) + L-2-Aminoadipate ⇌ L-Glutamic acid (Glu-L) + 2-Oxoadipate | cytosol | 2.6.1.39 | PF0121 | -
R09779: LysW-gamma-L-lysine carboxypeptidase (LysK) | H2O + LysW-gamma-L-lysine ⇌ L-Lysine (lys-L) + alpha-Aminoadipate carrier protein LysW | cytosol | - | PF1686 | 27566549
R09775: LysW:L-2-aminoadipate ligase (LysX) | ATP + L-2-Aminoadipate + alpha-Aminoadipate carrier protein LysW ⇌ ADP + Phosphate + LysW-gamma-L-alpha-aminoadipate | cytosol | 6.3.2.43 | PF1682 or PF0209 | 27566549
R09776: ATP:LysW-gamma-L-alpha-aminoadipate 6-phosphotransferase (LysZ) | ATP + LysW-gamma-L-alpha-aminoadipate ⇌ ADP + LysW-gamma-L-alpha-aminoadipyl 6-phosphate | cytosol | 2.7.2.- | PF1684 | 27566549